72759.16 (emmamglass/PATHGENN): beta-Alanine metabolism
Organism: Staphylococcus aureus
5 reactions and 7 genes.
The model file names no subsystems; reactions are grouped by the subsystem or pathway that their identifiers have in BiGG, VMH, KEGG or MetaCyc, so a group may be only a fragment of its pathway.
The model names genes by KEGG entries, such as sau:SA1924. These are probably homologs, not this organism's own genes.

1. 3-aminopropanal:NAD+ oxidoreductase, EC 1.2.1.-, 1.2.1.19, 1.2.1.3
   3-Aminopropanal + H2O + NAD <-> beta-Alanine + NADH + 2 H+  (cytosol)
   Genes: sau:SA1924 or sau:SA0162 or sau:SA1736

2. Pantoate:Beta-Alanine Ligase (Amp-Forming), EC 6.3.2.1
   Pantoate + ATP + beta-Alanine -> PAN + PPi + AMP + 2 H+  (cytosol)
   Genes: sau:SA2391

3. 3-Aminopropanoate:2-oxoglutarate aminotransferase, EC 2.6.1.19, 2.6.1.55
   2-Oxoglutarate + beta-Alanine <-> L-Glutamate + 3-Oxopropanoate  (cytosol)
   Genes: sau:SA2397

4. L-Aspartate 1-Carboxy-Lyase (Beta-Alanine-Forming), EC 4.1.1.11, 4.1.1.15
   L-Aspartate + H+ -> beta-Alanine + CO2  (cytosol)
   Genes: sah:SaurJH1_2673

5. 3-Hydroxypropionyl-CoA hydro-lyase, EC 4.2.1.116, 4.2.1.17
   3-Hydroxypropanoyl-CoA <-> H2O + Acrylyl-CoA  (cytosol)
   Genes: dex:HWD60_13890